Rectum.out.p_ctg.gfa.seq.fa.len.circular.fa.058 (ParkinsonLab/ChickenGIT_modeling): L-tryptophan degradation IV (via indole-3-lactate)
Organism: an organism or community that the file does not name
7 reactions and 1 gene.

reaction | equation | compartment | EC | gene rule | PMID
Phenyllactate:NAD+ oxidoreductase | NAD + PLCT <=> H+ + NADH + Phenylpyruvate | cytosol | 1.1.1.110, 1.1.1.222 | Rectum_out_p_ctg_gfa_seq_fa_len_circular_532582_533565 | -
Phenyllactate:NADP+ oxidoreductase | NADP + PLCT <=> H+ + NADPH + Phenylpyruvate | cytosol | 1.1.1.110, 1.1.1.222 | Rectum_out_p_ctg_gfa_seq_fa_len_circular_532582_533565 | -
Indolelactate:NAD+ oxidoreductase | NAD + Indolelactate <=> H+ + NADH + Indolepyruvate | cytosol | 1.1.1.110, 1.1.1.222 | Rectum_out_p_ctg_gfa_seq_fa_len_circular_532582_533565 | -
4-hydroxyphenyllactate:NAD+ oxidoreductase | NAD + HPL <=> H+ + NADH + p-hydroxyphenylpyruvate | cytosol | 1.1.1.110, 1.1.1.222 | Rectum_out_p_ctg_gfa_seq_fa_len_circular_532582_533565 | -
(R)-3-(4-hydroxyphenyl)lactate:NAD+ 2-oxidoreductase | NAD + (R)-3-(4-Hydroxyphenyl)lactate <=> H+ + NADH + p-hydroxyphenylpyruvate | cytosol | 1.1.1.110, 1.1.1.222 | Rectum_out_p_ctg_gfa_seq_fa_len_circular_532582_533565 | -
4-Hydroxyphenyllactate:NADP+ oxidoreductase | NADP + HPL <=> H+ + NADPH + p-hydroxyphenylpyruvate | cytosol | 1.1.1.110, 1.1.1.222 | Rectum_out_p_ctg_gfa_seq_fa_len_circular_532582_533565 | -
(R)-3-(4-hydroxyphenyl)lactate:NADP+ 2-oxidoreductase | NADP + (R)-3-(4-Hydroxyphenyl)lactate <=> H+ + NADPH + p-hydroxyphenylpyruvate | cytosol | 1.1.1.110, 1.1.1.222 | Rectum_out_p_ctg_gfa_seq_fa_len_circular_532582_533565 | -